chlorophyll degradation in an organism or community that the file does not name
Subsystem of Model Exported from COBRA Toolbox (emilpaulitz/PCM), a genome-scale metabolic model of an organism or community that the file does not name. It holds 8 reactions and 3 genes.

reaction | equation | compartment | EC | gene rule | PMID
R08921: pheophorbide-a,ferredoxin:oxygen oxidoreductase (biladiene-forming) | O2, oxygen + 2 H+, proton + 2 Reduced ferredoxin + Pheophorbide a + 1.58349 prot_Q9FYC2 => 2 Oxidized ferredoxin + Red chlorophyll catabolite | chloroplast | 1.14.15.17 | At3g44880 | -
R09032: primary fluorescent chlorophyll catabolite:ferredoxin oxidoreductase | 2 Oxidized ferredoxin + Primary fluorescent chlorophyll catabolite + 23.6725 prot_Q8LDU4 => 2 H+, proton + 2 Reduced ferredoxin + Red chlorophyll catabolite | chloroplast | 1.3.7.12 | At4g37000 | -
R09032_REV: primary fluorescent chlorophyll catabolite:ferredoxin oxidoreductase (reversible) | 2 H+, proton + 2 Reduced ferredoxin + Red chlorophyll catabolite + 22.9377 prot_Q8LDU4 => 2 Oxidized ferredoxin + Primary fluorescent chlorophyll catabolite | chloroplast | 1.3.7.12 | At4g37000 | -
Tr_chlCat: Transport of primary fluorescent chlorophyll catabolite to rest of the cell | Primary fluorescent chlorophyll catabolite [chloroplast] => Primary fluorescent chlorophyll catabolite [cytosol] | several | - | - | -
R09033: chlorophyllide magnesium-lyase (pheophorbide-forming) | 4 H+, proton + Chlorophyllide a + 0.369702 prot_Q66WT5 => Magnesium_cation + Pheophorbide a | chloroplast | 4.99.1.10 | At4g11910 | -
R09033_REV: chlorophyllide magnesium-lyase (pheophorbide-forming) (reversible) | Magnesium_cation + Pheophorbide a + 6.94061 prot_Q66WT5 => 4 H+, proton + Chlorophyllide a | chloroplast | 4.99.1.10 | At4g11910 | -
R11228_REV: (reversible) | Red chlorophyll catabolite + 0.446876 prot_standard => H2O, water + Epoxypheophorbide a | chloroplast | 1.14.15.17 | - | -
R11228 | H2O, water + Epoxypheophorbide a + 0.446876 prot_standard => Red chlorophyll catabolite | chloroplast | 1.14.15.17 | - | -